AGORA 1.03 Ureaplasma urealyticum serovar 8 str. ATCC 27618: Nucleotide salvage pathway
Organism: Ureaplasma urealyticum serovar 8 str. ATCC 27618
4 reactions and 4 genes.

reaction | equation | compartment | EC | gene rule | PMID
Adenine Phosphoribosyltransferase | Adenine + 5-Phospho-alpha-D-ribose 1-diphosphate -> AMP + Diphosphate | cytosol | 2.4.2.7, 2.4.2.8 | g.2647.peg.236 or g.2647.peg.561 | -
Guanine Phosphoribosyltransferase | Guanine + 5-Phospho-alpha-D-ribose 1-diphosphate -> GMP + Diphosphate | cytosol | 2.4.2.22, 2.4.2.7, 2.4.2.8 | g.2647.peg.669 | -
Hypoxanthine Phosphoribosyltransferase (Hypoxanthine) | Hypoxanthine + 5-Phospho-alpha-D-ribose 1-diphosphate -> IMP + Diphosphate | cytosol | 2.4.2.8 | g.2647.peg.669 | -
uracil phosphoribosyltransferase | 5-Phospho-alpha-D-ribose 1-diphosphate + uracil -> Diphosphate + UMP | cytosol | 2.4.2.9 | g.2647.peg.104 and unknown gene | -

Genes: g.2647.peg.236, g.2647.peg.561, g.2647.peg.669, g.2647.peg.104